One subsystem of iMM1415 (opencobra/m_model_collection), a genome-scale metabolic model of Mus musculus: 79 reactions and 39 genes.
The model file names no subsystems; reactions are grouped by the subsystem or pathway that their identifiers have in BiGG, VMH, KEGG or MetaCyc, so a group may be only a fragment of its pathway.

reaction | equation | compartment | EC | gene rule | PMID
Lactosylceramide 4-alpha-galactosyltransferase | Galactosyl glucosyl ceramide + UDPgalactose -> UDP C9H11N2O12P2 + H+ + Trihexosyl ceramide (homo sapiens) | cytosol | - | A4galt | -
Arylsulfatase A | Sulfatide galactocerebroside (homo sapiens) + H2O -> Sulfate + Galactocerebroside (homo sapiens) + H+ | lysosome | - | Arsa | -
Galactocerebrosidase | Galactocerebroside (homo sapiens) + H2O -> Ceramide (homo sapiens) + D-Galactose | lysosome | - | Galc | -
N-acylsphingosine amidohydrolase | Ceramide (homo sapiens) + H2O -> Rtotal c + Sphingosine cytosol | lysosome | - | Asah1 or Asah1 | -
UDP-GlcNAc:betaGal beta-1,3-N-acetylglucosaminyltransferase 3, Golgi apparatus | UDPgalactose + Galactocerebroside (homo sapiens) -> Digalactosylceramide + UDP C9H11N2O12P2 + H+ | Golgi | - | B3gnt3 | -
Galactosylceramide sulfotransferase | 3'-Phosphoadenylyl sulfate + Digalactosylceramide -> Adenosine 3',5'-bisphosphate + Digalactosylceramidesulfate + H+ | Golgi | 2.8.2.11 | Gal3st1 | -
UDP-GlcNAc:betaGal beta-1,3-N-acetylglucosaminyltransferase 3, Golgi apparatus | Glucocerebroside (homo sapiens) + UDPgalactose -> UDP C9H11N2O12P2 + Galactosyl glucosyl ceramide + H+ | Golgi | - | B3gnt3 | -
Lactosylceramide 4-alpha-galactosyltransferase | Galactosyl glucosyl ceramide + UDPgalactose -> Trihexosyl ceramide (homo sapiens) + UDP C9H11N2O12P2 + H+ | Golgi | - | A4galt | -
Beta-1,3-galactosyltransferase 3 | Trihexosyl ceramide (homo sapiens) + UDP-N-acetyl-D-galactosamine -> Globoside (homo sapiens) + UDP C9H11N2O12P2 + H+ | Golgi | - | B3galnt1 or B3galnt1 or B3galnt1 or B3galnt1 | -
Beta-1,3-galactosyltransferase 5 | Globoside (homo sapiens) + UDPgalactose -> Galactosylgloboside (homo sapiens) + UDP C9H11N2O12P2 + H+ | Golgi | - | B3galt5 or B3galt5 or B3galt5 or B3galt5 or B3galt5 | -
UDP-GlcNAc:betaGal beta-1,3-N-acetylglucosaminyltransferase 3, Golgi apparatus | Galactosylgloboside (homo sapiens) + UDP-N-acetyl-D-glucosamine -> GlcNAc-Gal globoside (homo sapiens) + UDP C9H11N2O12P2 + H+ | Golgi | - | B3gnt3 | -
UDP-GlcNAc:betaGal beta-1,3-N-acetylglucosaminyltransferase 3, Golgi apparatus | GlcNAc-Gal globoside (homo sapiens) + UDPgalactose -> Gal-GlcNAc-Gal globoside (homo sapiens) + UDP C9H11N2O12P2 + H+ | Golgi | - | B3gnt3 | -
Galactoside 2-alpha-L-fucosyltransferase 1 | Galactosylgloboside (homo sapiens) + GDP-L-fucose -> Fucosyl galactosylgloboside (homo sapiens) + GDP C10H12N5O11P2 + H+ | Golgi | - | Fut1 | -
Beta-galactoside alpha-2,3-sialyltransferase, Golgi apparatus | CMP-N-acetylneuraminate + Galactosylgloboside (homo sapiens) -> Sialyl galactosylgloboside (homo sapiens) + CMP C9H12N3O8P + H+ | Golgi | - | St3gal2 | -
Alpha-N-acetylgalactosaminide alpha-2,6-sialyltransferase 2 | Sialyl galactosylgloboside (homo sapiens) + CMP-N-acetylneuraminate -> Sialyl (1,3) sialyl (2,6) galactosylgloboside (homo sapiens) + CMP C9H12N3O8P + H+ | Golgi | - | St6galnac2 | -
Alpha-N-acetylgalactosaminide alpha-2,6-sialyltransferase 2 | Sialyl galactosylgloboside (homo sapiens) + CMP-N-acetylneuraminate -> CMP C9H12N3O8P + H+ + Sialyl (2,3) sialyl (2,6) galactosylgloboside (homo sapiens) | Golgi | - | St6galnac2 | -
Beta-galactoside alpha-2,3-sialyltransferase | Sialyl galactosylgloboside (homo sapiens) + CMP-N-acetylneuraminate -> CMP C9H12N3O8P + Disialyl galactosylgloboside (homo sapiens) + H+ | Golgi | - | St8sia1 | -
UDP-GlcNAc:betaGal beta-1,3-N-acetylglucosaminyltransferase 3, Golgi apparatus | Globoside (homo sapiens) + N-Acetyl-D-galactosamine -> Beta GalNAc globoside (homo sapiens) + H2O | Golgi | - | B3gnt3 | -
Globoside alpha-1,3-N-acetylgalactosaminyltransferase 1 | Globoside (homo sapiens) + UDP-N-acetyl-D-galactosamine -> Alpha GalNAc globoside (homo sapiens) + UDP C9H11N2O12P2 + H+ | Golgi | - | Gbgt1 | -
UDP-GlcNAc:betaGal beta-1,3-N-acetylglucosaminyltransferase 3, Golgi apparatus | Trihexosyl ceramide (homo sapiens) + UDPgalactose -> Gal-Gal-Gal-Glc-Cer (homo sapiens) + UDP C9H11N2O12P2 + H+ | Golgi | - | B3gnt3 | -
UDP-GlcNAc:betaGal beta-1,3-N-acetylglucosaminyltransferase 3, Golgi apparatus | Gal-Gal-Gal-Glc-Cer (homo sapiens) + UDPgalactose -> UDP C9H11N2O12P2 + Gal-Gal-Gal-Gal-Glc-Cer (homo sapiens) + H+ | Golgi | - | B3gnt3 | -
UDP-GlcNAc:betaGal beta-1,3-N-acetylglucosaminyltransferase 3, Golgi apparatus | Gal-Gal-Gal-Gal-Glc-Cer (homo sapiens) + UDPgalactose -> Gal-Gal-Gal-Gal-Gal-Glc-Cer (homo sapiens) + UDP C9H11N2O12P2 + H+ | Golgi | - | B3gnt3 | -
Beta-1,4 N-acetylgalactosaminyltransferase | UDP-N-acetyl-D-galactosamine + Galactosyl glucosyl ceramide -> GA2 (homo sapiens) + UDP C9H11N2O12P2 + H+ | Golgi | - | B4galnt1 | -
Beta-1,3-galactosyltransferase 4 | GA2 (homo sapiens) + UDPgalactose -> H+ + UDP C9H11N2O12P2 + GA1 (homo sapiens) | Golgi | - | B3galt4 | -
CMP-N-acetylneuraminate-beta-galactosamide-alpha-2,3-sialyltransferase, Golgi apparatus | CMP-N-acetylneuraminate + GA1 (homo sapiens) -> CMP C9H12N3O8P + GM1b (homo sapiens) + H+ | Golgi | - | St3gal2 | -
Alpha-N-acetylgalactosaminide alpha-2,6-sialyltransferase 3 | GM1b (homo sapiens) + CMP-N-acetylneuraminate -> CMP C9H12N3O8P + GD1a (homo sapiens) + H+ | Golgi | - | St6galnac3 or St6galnac6 or St6galnac5 | -
Alpha-N-acetylgalactosaminide alpha-2,6-sialyltransferase 2 | CMP-N-acetylneuraminate + GD1a (homo sapiens) -> CMP C9H12N3O8P + GT1aalpha (homo sapiens) + H+ | Golgi | - | St6galnac2 | -
Alpha-N-acetylgalactosaminide alpha-2,6-sialyltransferase 2 | CMP-N-acetylneuraminate + GT1aalpha (homo sapiens) -> CMP C9H12N3O8P + GQ1balpha (homo sapiens) + H+ | Golgi | - | St6galnac2 | -
Beta-galactoside alpha-2,3-sialyltransferase | GM1b (homo sapiens) + CMP-N-acetylneuraminate -> CMP C9H12N3O8P + GD1c (homo sapiens) + H+ | Golgi | - | St8sia5 | -
Alpha-N-acetylgalactosaminide alpha-2,6-sialyltransferase 2 | GA2 (homo sapiens) + CMP-N-acetylneuraminate -> GM2alpha (homo sapiens) + CMP C9H12N3O8P + H+ | Golgi | - | St6galnac2 | -
UDP-GlcNAc:betaGal beta-1,3-N-acetylglucosaminyltransferase 3, Golgi apparatus | GM2alpha (homo sapiens) + UDPgalactose -> H+ + UDP C9H11N2O12P2 + GM1alpha (homo sapiens) | Golgi | - | B3gnt3 | -
Alpha-N-acetylgalactosaminide alpha-2,6-sialyltransferase 2 | CMP-N-acetylneuraminate + GM1alpha (homo sapiens) -> CMP C9H12N3O8P + GD1beta (homo sapiens) + H+ | Golgi | - | St6galnac2 | -
Lactosylceramide alpha-2,3-sialyltransferase, Golgi apparatus | CMP-N-acetylneuraminate + Galactosyl glucosyl ceramide -> CMP C9H12N3O8P + Ganglioside GM3 (homo sapiens) + H+ | Golgi | - | St3gal5 | -
Beta-1,4 N-acetylgalactosaminyltransferase | Ganglioside GM3 (homo sapiens) + UDP-N-acetyl-D-galactosamine -> UDP C9H11N2O12P2 + Ganglioside GM2 (homo sapiens) + H+ | Golgi | - | B4galnt1 | -
Beta-1,3-galactosyltransferase 4 | Ganglioside GM2 (homo sapiens) + UDPgalactose -> Ganglioside GM1 (homo sapiens) + UDP C9H11N2O12P2 + H+ | Golgi | - | B3galt4 | -
CMP-N-acetylneuraminate-beta-galactosamide-alpha-2,3-sialyltransferase, Golgi apparatus | CMP-N-acetylneuraminate + Ganglioside GM1 (homo sapiens) -> GD1a (homo sapiens) + CMP C9H12N3O8P + H+ | Golgi | - | St3gal2 | -
Sialytransferase 7 ((alpha-N-acetylneuraminyl 2,3-betagalactosyl-1,3)-N-acetyl galactosaminide alpha-2,6-sialytransferase) F | GD1a (homo sapiens) + CMP-N-acetylneuraminate -> CMP C9H12N3O8P + GT1aalpha (homo sapiens) + H+ | Golgi | - | St6galnac6 | -
Beta-galactoside alpha-2,3-sialyltransferase | GD1a (homo sapiens) + CMP-N-acetylneuraminate -> GT1a (homo sapiens) + CMP C9H12N3O8P + H+ | Golgi | - | St8sia5 | -
Beta-galactoside alpha-2,3-sialyltransferase | CMP-N-acetylneuraminate + Ganglioside GM3 (homo sapiens) -> CMP C9H12N3O8P + GD3 (homo sapiens) + H+ | Golgi | - | St8sia1 | -
Beta-1,4 N-acetylgalactosaminyltransferase | GD3 (homo sapiens) + UDP-N-acetyl-D-galactosamine -> GD2 (homo sapiens) + UDP C9H11N2O12P2 + H+ | Golgi | - | B4galnt1 | -
Beta-1,3-galactosyltransferase 4 | GD2 (homo sapiens) + UDPgalactose -> GD1b (homo sapiens) + UDP C9H11N2O12P2 + H+ | Golgi | - | B3galt4 | -
CMP-N-acetylneuraminate-beta-galactosamide-alpha-2,3-sialyltransferase, Golgi apparatus | GD1b (homo sapiens) + CMP-N-acetylneuraminate -> GT1b (homo sapiens) + CMP C9H12N3O8P + H+ | Golgi | - | St3gal2 | -
Sialytransferase 7 ((alpha-N-acetylneuraminyl 2,3-betagalactosyl-1,3)-N-acetyl galactosaminide alpha-2,6-sialytransferase) F | GT1b (homo sapiens) + CMP-N-acetylneuraminate -> CMP C9H12N3O8P + GQ1balpha (homo sapiens) + H+ | Golgi | - | St6galnac6 | -
Beta-galactoside alpha-2,3-sialyltransferase | GT1b (homo sapiens) + CMP-N-acetylneuraminate -> CMP C9H12N3O8P + GQ1b (homo sapiens) + H+ | Golgi | - | St8sia5 | -
Ganglioside O-acetylation | GD3 (homo sapiens) + Acetyl-CoA -> CoA + 9-O-Acetylated GD3 (homo sapiens) | Golgi | - | Slc33a1 | -
Beta-galactoside alpha-2,3-sialyltransferase | CMP-N-acetylneuraminate + GD3 (homo sapiens) -> CMP C9H12N3O8P + GT3 (homo sapiens) + H+ | Golgi | - | St8sia5 | -
Beta-1,4 N-acetylgalactosaminyltransferase | GT3 (homo sapiens) + UDP-N-acetyl-D-galactosamine -> GT2 (homo sapiens) + UDP C9H11N2O12P2 + H+ | Golgi | - | B4galnt1 | -
Beta-1,3-galactosyltransferase 4 | GT2 (homo sapiens) + UDPgalactose -> UDP C9H11N2O12P2 + GT1c (homo sapiens) + H+ | Golgi | - | B3galt4 | -
Alpha-N-acetylgalactosaminide alpha-2,6-sialyltransferase 2 | CMP-N-acetylneuraminate + GT1c (homo sapiens) -> GQ1c (homo sapiens) + CMP C9H12N3O8P + H+ | Golgi | - | St6galnac2 | -
Alpha-N-acetylgalactosaminide alpha-2,6-sialyltransferase 2 | GQ1c (homo sapiens) + CMP-N-acetylneuraminate -> CMP C9H12N3O8P + GP1c (homo sapiens) + H+ | Golgi | - | St6galnac2 | -
Beta-galactoside alpha-2,3-sialyltransferase | GQ1c (homo sapiens) + CMP-N-acetylneuraminate -> CMP C9H12N3O8P + GP1c alpha (homo sapiens) + H+ | Golgi | - | St8sia5 | -
Ganglioside O-acetylation | GT3 (homo sapiens) + Acetyl-CoA -> CoA + 9-O-Acetylated GT3 (homo sapiens) | Golgi | - | Slc33a1 | -
Galactosylceramide sulfotransferase | 3'-Phosphoadenylyl sulfate + Galactocerebroside (homo sapiens) -> Adenosine 3',5'-bisphosphate + Sulfatide galactocerebroside (homo sapiens) + H+ | Golgi | - | Gal3st1 | -
Ganglioside O-acetylation | Acetyl-CoA + GD3 (homo sapiens) -> 9-O-Acetylated GD3 (homo sapiens) + CoA | cytosol | - | Slc33a1 | -
Ganglioside O-acetylation | Acetyl-CoA + GT3 (homo sapiens) -> 9-O-Acetylated GT3 (homo sapiens) + CoA | cytosol | - | Slc33a1 | -
Glucosylceramidase | H2O + Glucocerebroside (homo sapiens) -> D-Glucose + Ceramide (homo sapiens) | cytosol | - | Gba1 or Gba1 or Gba1 or Gba1 or Gba1 | -
Ceramide kinase | Ceramide (homo sapiens) + ATP C10H12N5O13P3 -> H+ + ADP C10H12N5O10P2 + Ceramide 1-phosphate | cytosol | - | Cerk or Cerk | -
Sphingomyelin synthase (homo sapiens) | Ceramide (homo sapiens) + Phosphatidylcholine (homo sapiens) -> Diacylglycerol (homo sapiens) + Sphingomyelin (homo sapiens) | cytosol | - | Sgms1 | -
Sphingomyelin deacylase | H2O + Sphingomyelin (homo sapiens) -> Sphingosylphosphorylcholine (homo sapiens) + Rtotal c | cytosol | - | - | -
Sphingomyelinase | Sphingosylphosphorylcholine (homo sapiens) + H2O -> Sphingosine cytosol + H+ + Choline phosphate C5H13NO4P | cytosol | - | - | -
Sphingosine kinase | Sphingosine cytosol + ATP C10H12N5O13P3 -> Sphingosine 1-phosphate + H+ + ADP C10H12N5O10P2 | cytosol | 2.7.1.91 | Sphk2 | -
Galactosidase, alpha | Digalactosylceramide + H2O -> Galactocerebroside (homo sapiens) + D-Galactose | lysosome | - | Gla | -
Beta-galactosidase | Galactosyl glucosyl ceramide + H2O -> Glucocerebroside (homo sapiens) + D-Galactose | lysosome | - | (Ctsa and Glb1 and Galns and Neu1) or (Ctsa and Glb1) | -
Glucosylceramidase | Glucocerebroside (homo sapiens) + H2O -> Ceramide (homo sapiens) + D-Glucose | lysosome | - | Gba1 or Gba1 or Gba1 or Gba1 or Gba1 | -
N-acetylgalactosaminidase, beta- | UDP C9H11N2O12P2 + H+ + Beta GalNAc globoside (homo sapiens) -> Globoside (homo sapiens) + UDP-N-acetyl-D-galactosamine | lysosome | - | - | -
N-acetylgalactosaminidase, alpha- | Alpha GalNAc globoside (homo sapiens) + H+ + UDP C9H11N2O12P2 -> Globoside (homo sapiens) + UDP-N-acetyl-D-galactosamine | lysosome | - | Naga | -
Sphingoid base phosphate phosphatase  sphinganine 1 phosphatase   endoplasmic reticulum | H2O + Sphinganine 1 phosphate C18H39NO5P -> Phosphate + Sphinganine C18H40NO2 | endoplasmic reticulum | 3.1.3, 3.1.3.-, 3.1.3.4 | Sgpp1 | -
Sphingoid base-phosphate phosphatase (sphinganine 1-phosphatase), endoplasmic reticulum | Sphingosine 1-phosphate + H2O -> Sphingosine cytosol + Phosphate | endoplasmic reticulum | 3.1.3.4 | Sgpp1 | -
Serine C palmitoyltransferase | L-Serine + Palmitoyl-CoA (n-C16:0CoA) + H+ -> CO2 + 3 Dehydrosphinganine C18H38NO2 + CoA | cytosol | 2.3.1.50 | Sptlc1 and Sptlc2 | -
3 Dehydrosphinganine reductase | NADPH + H+ + 3 Dehydrosphinganine C18H38NO2 -> Sphinganine C18H40NO2 + NADP+ | cytosol | 1.1.1.102 | Kdsr | -
Dihydrosphingosine N-acyltransferase | Sphinganine C18H40NO2 + Rtotalcoa c -> H+ + Dihydroceramide (homo sapiens) + CoA | cytosol | - | - | -
Dihydroceramide desaturase | NADP+ + Dihydroceramide (homo sapiens) -> NADPH + H+ + Ceramide (homo sapiens) | cytosol | - | Degs1 or Degs1 | -
Dihydroceramide desaturase | FAD + Dihydroceramide (homo sapiens) -> Ceramide (homo sapiens) + FADH2 | cytosol | - | Degs1 or Degs1 | -
Sphingolipid long chain base kinase  sphinganine | Sphinganine C18H40NO2 + ATP C10H12N5O13P3 -> H+ + ADP C10H12N5O10P2 + Sphinganine 1 phosphate C18H39NO5P | cytosol | 2.7.1.91 | Sphk2 | -
Sphingosine-1-phosphate lyase 1 | Sphinganine 1 phosphate C18H39NO5P -> Ethanolamine phosphate C2H7NO4P + Hexadecanal C16H32O | endoplasmic reticulum | 4.1.2.27 | Sgpl1 | -
Sphingosine-1-phosphate lyase | Sphingosine 1-phosphate + H2O -> H+ + Hexadecanoate (n-C16:0) + Ethanolamine phosphate C2H7NO4P | endoplasmic reticulum | - | Sgpl1 | -
Sphingomyelin phosphodiesterase 3, neutral membrane (neutral sphingomyelinase II) | H2O + Sphingomyelin (homo sapiens) -> Ceramide (homo sapiens) + Choline phosphate C5H13NO4P + H+ | Golgi | - | Smpd3 or Smpd3 | -
Sphingomyelin phosphodiesterase 3, neutral membrane (neutral sphingomyelinase II) | Sphingomyelin (homo sapiens) + H2O -> Choline phosphate C5H13NO4P + Ceramide (homo sapiens) + H+ | lysosome | - | Smpd3 or Smpd3 | -
Ceramide glucosyltransferase | UDPglucose + Ceramide (homo sapiens) -> UDP C9H11N2O12P2 + H+ + Glucocerebroside (homo sapiens) | endoplasmic reticulum | - | Ugcg | -

Genes: Kdsr, A4galt, Arsa, Asah1, B3galnt1, B3galt4, B3galt5, B3gnt3, Cerk, Degs1, Fut1, Gal3st1, Galc, B4galnt1, Slc33a1, Gba1, Gbgt1, Gla, Ctsa, Glb1, Galns, Neu1, Naga, Sgpp1, Sptlc1, Sptlc2, Sgpl1, St3gal2, St3gal5, Sphk2, Smpd3, Sgms1, St6galnac2, St6galnac3, St6galnac6, St6galnac5, St8sia1, St8sia5, Ugcg

Subsystem: Sphingolipid metabolism